Path2Models BMID000000142527: Cysteine and methionine metabolism
Organism: Helicobacter pylori Shi169
21 reactions and 17 genes.
The model assigns no subsystems; reactions are grouped by the KEGG pathway of their KEGG reaction, so a group may be only a fragment of its pathway. Arrows are two-way because the pipeline did not curate directions.

- ATP + L-aspartate(1-) <=> 4-phosphonato-L-aspartic acid(2-) + ADP in the intracellular. ATP:L-aspartate 4-phosphotransferase (EC 2.7.2.4), encoded by HPSH169_06105.
- H(+) + 4-phosphonato-L-aspartic acid(2-) + NADPH <=> L-aspartate 4-semialdehyde + NADP(+) + phosphate in the intracellular. L-Aspartate-4-semialdehyde:NADP+ oxidoreductase (phosphorylating) (EC 1.2.1.11), encoded by HPSH169_05910.
- H(+) + NADH(2-) + L-aspartate 4-semialdehyde <=> L-homoserine zwitterion + NAD(+) in the intracellular. L-Homoserine:NAD+ oxidoreductase (EC 1.1.1.3), encoded by HPSH169_04210.
- H(+) + L-aspartate 4-semialdehyde + NADPH <=> L-homoserine zwitterion + NADP(+) in the intracellular. L-homoserine:NADP+ oxidoreductase (EC 1.1.1.3), encoded by HPSH169_04210.
- adenine + 5-S-methyl-5-thio-alpha-D-ribofuranose <=> 5'-S-methyl-5'-thioadenosine + H2O in the intracellular. Methylthioadenosine methylthioribohydrolase (EC 3.2.2.16, 3.2.2.9), encoded by HPSH169_00425.
- H(+) + spermidine(3+) + 5'-S-methyl-5'-thioadenosine <=> putrescine + S-adenosylmethioninaminium in the intracellular. S-adenosylmethioninamine:putrescine 3-aminopropyltransferase (EC 2.5.1.16), encoded by HPSH169_04260.
- H(+) + 5'-S-methyl-5'-thioadenosine + spermine(4+) <=> spermidine(3+) + S-adenosylmethioninaminium in the intracellular. S-adenosylmethioninamine:spermidine 3-aminopropyltransferase (EC 2.5.1.16, 2.5.1.22), encoded by HPSH169_04260.
- H2O + L-cystathionine dizwitterion <=> homocysteine zwitterion + NH4(+) + pyruvate in the intracellular. L-cystathionine L-homocysteine-lyase (deaminating; pyruvate-forming) (EC 4.4.1.8), encoded by HPSH169_00510.
- homocysteine zwitterion + (S)-4,5-dihydroxypentane-2,3-dione <=> S-(5-deoxy-D-ribos-5-yl)-L-homocysteine zwitterion in the intracellular. S-(5-deoxy-D-ribos-5-yl)-L-homocysteine homocysteine-lyase [(4S)-4,5-dihydroxypentan-2,3-dione-forming] (EC 4.4.1.21), encoded by HPSH169_00505.
- adenine + S-(5-deoxy-D-ribos-5-yl)-L-homocysteine zwitterion <=> S-adenosyl-L-homocysteine + H2O in the intracellular. S-Adenosyl-L-homocysteine homocysteinylribohydrolase (EC 3.2.2.9), encoded by HPSH169_00425.
- H(+) + a DNA 5-methylcytosine + S-adenosyl-L-homocysteine <=> DNA-Cytosines + S-adenosyl-L-methionine in the intracellular. S-Adenosyl-L-methionine:DNA (cytosine-5-)-methyltransferase (EC 2.1.1.37), encoded by HPSH169_00235 or HPSH169_01950 or HPSH169_02495 or HPSH169_04355 or HPSH169_05540.
- H2O + ATP + L-methionine zwitterion <=> diphosphate(3-) + S-adenosyl-L-methionine + phosphate in the intracellular. ATP:L-methionine S-adenosyltransferase (EC 2.5.1.6), encoded by HPSH169_00970.
- H2O + L-cystine zwitterion <=> NH4(+) + pyruvate + 3-disulfanyl-L-alanine zwitterion in the intracellular. L-Cystine L-Cysteine-lyase (deaminating) (EC 4.4.1.1, 4.4.1.8), encoded by HPSH169_00510.
- H2O + L-cysteine zwitterion <=> H(+) + NH4(+) + pyruvate + hydrogen sulfide in the intracellular. L-Cysteine hydrogen-sulfide-lyase (deaminating; pyruvate-forming) (EC 4.1.99.1, 4.4.1.1, 4.4.1.8), encoded by HPSH169_00510.
- acetate + L-cysteine zwitterion <=> O-acetyl-L-serine zwitterion + hydrogen sulfide in the intracellular. O3-acetyl-L-serine:hydrogen-sulfide 2-amino-2-carboxyethyltransferase (EC 2.5.1.47, 2.5.1.49, 2.5.1.65, 4.2.99.8), encoded by HPSH169_00515.
- CoA + O-acetyl-L-serine zwitterion <=> acetyl-CoA(4-) + L-serine in the intracellular. acetyl-CoA:L-serine O-acetyltransferase (EC 2.3.1.30), encoded by HPSH169_06020.
- 2-aminoacrylic acid + H2O <=> L-serine in the intracellular. L-Serine hydro-lyase (EC 4.3.1.17), encoded by HPSH169_00630.
- 2-oxoglutarate + L-cysteate(1-) <=> 3-sulfonatopyruvate(2-) + L-glutamate in the intracellular. L-cysteate:2-oxoglutarate aminotransferase (EC 2.6.1.1), encoded by HPSH169_03445.
- 2-oxoglutarate + 3-sulfino-L-alanine <=> 3-sulfinyl-pyruvate + L-glutamate in the intracellular. 3-sulfino-L-alanine:2-oxoglutarate aminotransferase (EC 2.6.1.-, 2.6.1.1), encoded by HPSH169_03445.
- 2-oxoglutarate + L-cysteine zwitterion <=> 3-mercaptopyruvate + L-glutamate in the intracellular. L-Cysteine:2-oxoglutarate aminotransferase (EC 2.6.1.1, 2.6.1.3), encoded by HPSH169_03445.
- 2-oxoglutarate + L-cysteine zwitterion <=> 3-mercaptopyruvate + glutamate(1-) in the intracellular. L-cysteine:2-oxoglutarate aminotransferase (EC 2.6.1.1), encoded by HPSH169_03445.

Genes: HPSH169_06105, HPSH169_05910, HPSH169_04210, HPSH169_00425, HPSH169_04260, HPSH169_00510, HPSH169_00970, HPSH169_00235, HPSH169_01950, HPSH169_02495, HPSH169_04355, HPSH169_05540, HPSH169_00505, HPSH169_00515, HPSH169_06020, HPSH169_00630, HPSH169_03445